Metabolic pathways - Burkholderia pseudomallei MSHR511 (part 9 of 11)
KEGG pathway bpsm01100
Organism: Burkholderia pseudomallei MSHR511 (Prokaryotes > Bacteria > Betaproteobacteria > Burkholderia)
Derived from the reference map by orthology, which does not show that the pathway is active here.

Further reactions:
Nicotinate <=> Nicotinamide. Nicotinamide + H2O <=> Nicotinate + Ammonia (R01268, EC 3.5.1.19). Catalysed by nicotinamidase/pyrazinamidase: BBQ_1292.
Nicotinate D-ribonucleotide <=> Nicotinate D-ribonucleoside. Nicotinate D-ribonucleotide + H2O <=> Nicotinate D-ribonucleoside + Orthophosphate (R03346, EC 3.1.3.5). Catalysed by 5'/3'-nucleotidase: surE.
NAD+ <=> NADP+. ATP + NAD+ <=> ADP + NADP+ (R00104, EC 2.7.1.23). Catalysed by NAD+ kinase: BBQ_477.
NAD+ <=> NADP+. NADPH + NAD+ + H+ <=> NADP+ + NADH + H+ (R13176, EC 7.1.1.1). Catalysed by proton-translocating NAD(P)+ transhydrogenase subunit alpha: BBQ_421, BBQ_422; proton-translocating NAD(P)+ transhydrogenase subunit beta: BBQ_423.
dGDP <=> dGTP. dGTP + Pyruvate <=> dGDP + Phosphoenolpyruvate (R01858, EC 2.7.1.40). Catalysed by pyruvate kinase: pyk.
dGDP <=> dGMP. ATP + dGMP <=> ADP + dGDP (R02090, EC 2.7.4.8). Catalysed by guanylate kinase: gmk.
dCDP <=> dCMP. ATP + dCMP <=> ADP + dCDP (R01665, EC 2.7.4.25). Catalysed by CMP/dCMP kinase: cmk.
Links Enzyme N6-(lipoyl)lysine + 4-Methyl-2-oxopentanoate and [Dihydrolipoyllysine-residue (2-methylpropanoyl)transferase] S-(3-methylbutanoyl)dihydrolipoyllysine. 4-Methyl-2-oxopentanoate + Enzyme N6-(lipoyl)lysine <=> [Dihydrolipoyllysine-residue (2-methylpropanoyl)transferase] S-(3-methylbutanoyl)dihydrolipoyllysine + CO2 (R01702, EC 1.2.4.4). Catalysed by 2-oxoisovalerate dehydrogenase E1 component subunit alpha: bkdA1; 2-oxoisovalerate dehydrogenase E1 component subunit beta: bkdA2.
L-Alanine <=> Pyruvate. L-Alanine + NAD+ + H2O <=> Pyruvate + Ammonia + NADH + H+ (R00396, EC 1.4.1.1). Catalysed by alanine dehydrogenase: ald (BBQ_5082).
L-Alanine <=> D-Alanine (R00401, EC 5.1.1.1). Catalysed by alanine racemase: alr (BBQ_1157), alr (BBQ_5481).
(1R,6S)-1,6-Dihydroxycyclohexa-2,4-diene-1-carboxylate <=> Benzoate. Benzoate + NADPH + H+ + Oxygen <=> (1R,6S)-1,6-Dihydroxycyclohexa-2,4-diene-1-carboxylate + NADP+ (R05622, EC 1.14.12.10). Catalysed by benzoate/toluate 1,2-dioxygenase subunit alpha: benA; benzoate/toluate 1,2-dioxygenase subunit beta: benB; benzoate/toluate 1,2-dioxygenase reductase component: benC.
Formate <=> CO2. Formate + NAD+ <=> H+ + CO2 + NADH (R00519, EC 1.17.1.9). Catalysed by formate dehydrogenase major subunit: BBQ_4477, BBQ_4478, BBQ_773; formate dehydrogenase iron-sulfur subunit: fdxH (BBQ_4479), BBQ_774; formate dehydrogenase subunit delta: BBQ_772; formate dehydrogenase subunit gamma: BBQ_4480, BBQ_775.
Formyl-CoA + Oxalate <=> Oxalyl-CoA + Formate. Formyl-CoA + Oxalate <=> Formate + Oxalyl-CoA (R07290, EC 2.8.3.16). Catalysed by formyl-CoA transferase: BBQ_1371.
Formate <=> Oxalate. Oxalate <=> Formate + CO2 (R00522, EC 4.1.1.2). Catalysed by oxalate decarboxylase: oxdD (BBQ_5170).
L-Citrulline <=> L-Arginine. L-Arginine + H2O <=> L-Citrulline + Ammonia (R00552, EC 3.5.3.6). Catalysed by arginine deiminase: arcA (BBQ_1603).
4-Guanidinobutanamide <=> 4-Guanidinobutanoate. 4-Guanidinobutanamide + H2O <=> 4-Guanidinobutanoate + Ammonia (R03180, EC 3.5.1.4). Catalysed by amidase: BBQ_2277, BBQ_3792, BBQ_4484, BBQ_5226, BBQ_7.
4-Guanidinobutanoate <=> 4-Aminobutanoate. 4-Guanidinobutanoate + H2O <=> 4-Aminobutanoate + Urea (R01990, EC 3.5.3.7). Catalysed by guanidinobutyrase: speB (BBQ_4558).
D-Arginine <=> 5-Guanidino-2-oxopentanoate. D-Arginine + 2-Oxo acid <=> 5-Guanidino-2-oxopentanoate + D-Amino acid (R02924, EC 2.6.1.21). Catalysed by D-alanine transaminase: BBQ_3000.
Indole <=> L-Tryptophan. L-Serine + Indole <=> L-Tryptophan + H2O (R00674, EC 4.2.1.20). Catalysed by tryptophan synthase alpha chain: trpA; tryptophan synthase beta chain: trpB.
3-Dehydroshikimate <=> Shikimate. Shikimate + NAD+ <=> 3-Dehydroshikimate + NADH + H+ (R06847, EC 1.1.1.24). Catalysed by quinate/shikimate dehydrogenase (NAD+): BBQ_5858.
Pyridoxal phosphate <=> Pyridoxamine phosphate. Pyridoxamine phosphate + H2O + Oxygen <=> Pyridoxal phosphate + Ammonia + Hydrogen peroxide (R00277, EC 1.4.3.5). Catalysed by pyridoxamine 5'-phosphate oxidase: pdxH.
Pyridoxamine phosphate <=> Pyridoxamine. ATP + Pyridoxamine <=> ADP + Pyridoxamine phosphate (R02493, EC 2.7.1.35). Catalysed by pyridoxine kinase: BBQ_909.
D-Gluconic acid <=> D-Glucono-1,5-lactone. D-Glucono-1,5-lactone + H2O <=> D-Gluconic acid (R01519, EC 3.1.1.17). Catalysed by gluconolactonase: BBQ_3709.
D-Glucono-1,5-lactone <=> D-Glucose. D-Glucose + Quinone <=> D-Glucono-1,5-lactone + Hydroquinone (R00305, EC 1.1.5.9). Catalysed by glucose dehydrogenase: BBQ_5157.
D-Gluconic acid <=> 6-Phospho-D-gluconate. ATP + D-Gluconic acid <=> ADP + 6-Phospho-D-gluconate (R01737, EC 2.7.1.12). Catalysed by gluconokinase: BBQ_376.
O-Phospho-L-serine <=> S-Sulfo-L-cysteine. O-Phospho-L-serine + Thiosulfate <=> S-Sulfo-L-cysteine + Orthophosphate (R12092, EC 2.8.5.1). Catalysed by S-sulfo-L-cysteine synthase (3-phospho-L-serine-dependent): BBQ_1576.
Thiamine <=> 5-(2-Hydroxyethyl)-4-methylthiazole. Thiamine + Pyridine <=> Heteropyrithiamine + 5-(2-Hydroxyethyl)-4-methylthiazole (R02863, EC 2.5.1.2). Catalysed by thiamine pyridinylase: BBQ_5068.
Androsta-1,4-diene-3,17-dione <=> 9alpha-Hydroxyandrosta-1,4-diene-3,17-dione. Androsta-1,4-diene-3,17-dione + 2 Reduced ferredoxin + 2 H+ + Oxygen <=> 9alpha-Hydroxyandrosta-1,4-diene-3,17-dione + 2 Oxidized ferredoxin + H2O (R09860, EC 1.14.15.30). Catalysed by 3-ketosteroid 9alpha-monooxygenase subunit A: BBQ_5138.
Thymine <=> Thymidine. Thymidine + Orthophosphate <=> Thymine + 2-Deoxy-D-ribose 1-phosphate (R01570, EC 2.4.2.4). Catalysed by thymidine phosphorylase: deoA (BBQ_4168).
dTTP <=> dTMP. dTTP + H2O <=> dTMP + Diphosphate (R11323, EC 3.6.1.-). Catalysed by nucleoside triphosphate pyrophosphatase: maf.
Thymidine <=> dTMP. dTMP + H2O <=> Thymidine + Orthophosphate (R01569, EC 3.1.3.5). Catalysed by 5'/3'-nucleotidase: surE.
7,8-Diaminononanoate <=> 8-Amino-7-(carboxyamino)nonanoate. 7,8-Diaminononanoate + CO2 <=> 8-Amino-7-(carboxyamino)nonanoate (R12933, EC 6.3.3.3). Catalysed by dethiobiotin synthetase: bioD.
3-Hydroxypimeloyl-CoA <=> 3-Oxopimeloyl-CoA. 3-Hydroxypimeloyl-CoA + NAD+ <=> 3-Oxopimeloyl-CoA + NADH + H+ (R05305, EC 1.1.1.35). Catalysed by 3-hydroxyacyl-CoA dehydrogenase / enoyl-CoA hydratase / 3-hydroxybutyryl-CoA epimerase: BBQ_3341; 3-hydroxyacyl-CoA dehydrogenase: BBQ_1291, BBQ_2778, BBQ_2990.
3-Oxopimeloyl-CoA <=> Glutaryl-CoA. 3-Oxopimeloyl-CoA + CoA <=> Glutaryl-CoA + Acetyl-CoA (R05586, EC 2.3.1.16). Catalysed by acetyl-CoA acyltransferase: BBQ_2777.
Biotin <=> Biotinyl-5'-AMP. ATP + Biotin <=> Diphosphate + Biotinyl-5'-AMP (R01074, EC 6.3.4.15). Catalysed by BirA family transcriptional regulator, biotin operon repressor / biotin---[acetyl-CoA-carboxylase] ligase: BBQ_3011.
Biotinyl-5'-AMP <=> Holo-[carboxylase]. Biotinyl-5'-AMP + Apo-[carboxylase] <=> AMP + Holo-[carboxylase] (R05145, EC 6.3.4.15). Catalysed by BirA family transcriptional regulator, biotin operon repressor / biotin---[acetyl-CoA-carboxylase] ligase: BBQ_3011.
(S)-Allantoin <=> (R)(-)-Allantoin (R03925, EC 5.1.99.3). Catalysed by allantoin racemase: BBQ_1217.
(S)-Ureidoglycolate <=> Urea. (S)-Ureidoglycolate <=> Glyoxylate + Urea (R00776, EC 4.3.2.3). Catalysed by ureidoglycolate lyase: BBQ_1222, BBQ_361.
Urea <=> Urea-1-carboxylate. ATP + Urea + HCO3- <=> ADP + Orthophosphate + Urea-1-carboxylate (R00774, EC 6.3.4.6). Catalysed by urea/guanidine carboxylase: BBQ_6017.
Urea <=> HCO3-. Urea + 2 H2O <=> HCO3- + 2 Ammonia (R13420, EC 3.5.1.5). Catalysed by urease subunit alpha: ureC (BBQ_654); urease subunit beta: ureB (BBQ_655); urease subunit gamma: ureA (BBQ_656).
HCO3- <=> CO2. HCO3- + H+ <=> CO2 + H2O (R10092, EC 4.2.1.1). Catalysed by carbonic anhydrase: can (BBQ_2256), BBQ_3037, cynT (BBQ_356).
alpha-Maltose 1-phosphate <=> Amylose. alpha-Maltose 1-phosphate + Amylose(n) <=> Orthophosphate + Amylose(n+2) (R09994, EC 2.4.99.16). Catalysed by starch synthase (maltosyl-transferring): BBQ_1953.
Starch <=> alpha-D-Glucose. Starch + H2O <=> D-Glucose + Starch (R01790, EC 3.2.1.3). Catalysed by glucoamylase: cga.
Starch <=> Dextrin. Starch <=> Dextrin + Maltose (R02112, EC 3.2.1.1). Catalysed by maltose alpha-D-glucosyltransferase / alpha-amylase: treS (BBQ_1954).
Maltodextrin <=> Maltose. Maltodextrin + H2O <=> Maltose (R11262, EC 3.2.1.1). Catalysed by maltose alpha-D-glucosyltransferase / alpha-amylase: treS.
Maltose <=> alpha,alpha-Trehalose (R01557, EC 5.4.99.16). Catalysed by maltose alpha-D-glucosyltransferase / alpha-amylase: treS.
Maltose <=> D-Glucose. Amylose + n D-Glucose <=> n Maltose (R05196, EC 2.4.1.25). Catalysed by 4-alpha-glucanotransferase: malQ.
7,8-Dihydrobiopterin <=> Biopterin. 7,8-Dihydrobiopterin + NADP+ <=> Biopterin + NADPH + H+ (R12644, EC 1.5.1.33). Catalysed by pteridine reductase: BBQ_3705.
Tetrahydrobiopterin <=> Biopterin. Tetrahydrobiopterin + 2 NADP+ <=> Biopterin + 2 NADPH + 2 H+ (R01812, EC 1.5.1.33). Catalysed by pteridine reductase: BBQ_3705.
Tetrahydrobiopterin <=> 4a-Hydroxytetrahydrobiopterin. L-Phenylalanine + Tetrahydrobiopterin + Oxygen <=> L-Tyrosine + 4a-Hydroxytetrahydrobiopterin (R07211, EC 1.14.16.1). Catalysed by phenylalanine-4-hydroxylase: phhA.
4a-Hydroxytetrahydrobiopterin <=> Dihydrobiopterin. 4a-Hydroxytetrahydrobiopterin <=> Dihydrobiopterin + H2O (R04734, EC 4.2.1.96). Catalysed by 4a-hydroxytetrahydrobiopterin dehydratase: pcbD1 (BBQ_3412).
Tetrahydrobiopterin <=> 7,8-Dihydrobiopterin. Tetrahydrobiopterin + NADP+ <=> 7,8-Dihydrobiopterin + NADPH + H+ (R11765, EC 1.5.1.3, 1.5.1.33). Catalysed by dihydrofolate reductase: BBQ_825; pteridine reductase: BBQ_3705.
O-Acetyl-L-serine <=> S-Sulfo-L-cysteine. O-Acetyl-L-serine + Thiosulfate <=> S-Sulfo-L-cysteine + Acetate (R03132, EC 2.5.1.144). Catalysed by S-sulfo-L-cysteine synthase (O-acetyl-L-serine-dependent): cysM (BBQ_796).
Naringenin <=> Naringenin 7-O-beta-D-glucoside. Naringenin 7-O-beta-D-glucoside + H2O <=> Naringenin + beta-D-Glucose (R13081, EC 3.2.1.21). Catalysed by beta-glucosidase: BBQ_4486.
(S)-4-Hydroxymandelonitrile <=> Dhurrin. Dhurrin + H2O <=> (S)-4-Hydroxymandelonitrile + beta-D-Glucose (R10035, EC 3.2.1.21). Catalysed by beta-glucosidase: BBQ_4486.
Sphinganine 1-phosphate <=> Ethanolamine phosphate. Sphinganine 1-phosphate <=> Ethanolamine phosphate + Hexadecanal (R02464, EC 4.1.2.27). Catalysed by sphinganine-1-phosphate aldolase: BBQ_4096, BBQ_4100.
Reduced FMN <=> FMN. Reduced FMN + NADP+ <=> FMN + NADPH + H+ (R05706, EC 1.5.1.38). Catalysed by FMN reductase: BBQ_4721.
Reduced FMN <=> Dimethylbenzimidazole. Reduced FMN + Oxygen <=> Dimethylbenzimidazole + D-Erythrose 4-phosphate + H2O (R09083, EC 1.13.11.79). Catalysed by 5,6-dimethylbenzimidazole synthase: bluB (BBQ_576).
Reduced FMN <=> Prenylated FMNH2. Dimethylallyl phosphate + Reduced FMN <=> Prenylated FMNH2 + Orthophosphate (R11225, EC 2.5.1.129). Catalysed by flavin prenyltransferase: BBQ_216.
2-Hydroxyhepta-2,4-dienedioate <=> 2,4-Dihydroxyhept-2-enedioate. 2-Hydroxyhepta-2,4-dienedioate + H2O <=> 2,4-Dihydroxyhept-2-enedioate (R06897, EC 4.2.1.-). Catalysed by 2-oxo-hept-3-ene-1,7-dioate hydratase: hpaH (BBQ_5496).
2-Oxohept-3-enedioate <=> 2,4-Dihydroxyhept-2-enedioate. 2-Oxohept-3-enedioate + H2O <=> 2,4-Dihydroxyhept-2-enedioate (R04132, EC 4.2.1.-). Catalysed by 2-oxo-hept-3-ene-1,7-dioate hydratase: hpaH.
L-Ribulose 5-phosphate <=> L-Ribulose. ATP + L-Ribulose <=> ADP + L-Ribulose 5-phosphate (R02439, EC 2.7.1.16). Catalysed by ribulokinase: BBQ_1650.
Formaldehyde <=> Formate. Formaldehyde + NAD+ + H2O <=> Formate + NADH + H+ (R00604, EC 1.2.1.46). Catalysed by glutathione-independent formaldehyde dehydrogenase: fdhA (BBQ_5649).
S-(Hydroxymethyl)glutathione <=> S-Formylglutathione. S-(Hydroxymethyl)glutathione + NAD+ <=> S-Formylglutathione + NADH + H+ (R06983, EC 1.1.1.284). Catalysed by S-(hydroxymethyl)glutathione dehydrogenase / alcohol dehydrogenase: BBQ_2628.
S-Formylglutathione <=> Formate. S-Formylglutathione + H2O <=> Formate + Glutathione (R00527, EC 3.1.2.12). Catalysed by S-formylglutathione hydrolase: fghA (BBQ_2627).
Molybdoenzyme molybdenum cofactor <=> Guanylyl molybdenum cofactor. Molybdoenzyme molybdenum cofactor + GTP <=> Guanylyl molybdenum cofactor + Diphosphate (R11581, EC 2.7.7.77). Catalysed by molybdenum cofactor guanylyltransferase: mobA (BBQ_853).
Molybdoenzyme molybdenum cofactor <=> Cytidylyl molybdenum cofactor. Molybdoenzyme molybdenum cofactor + CTP <=> Cytidylyl molybdenum cofactor + Diphosphate (R11582, EC 2.7.7.76). Catalysed by molybdenum cofactor cytidylyltransferase: BBQ_4952.
5-Oxoproline <=> L-Glutamate. ATP + 5-Oxoproline + 2 H2O <=> ADP + Orthophosphate + L-Glutamate (R00251, EC 3.5.2.9). Catalysed by 5-oxoprolinase (ATP-hydrolysing) subunit A: BBQ_3172, BBQ_6014; 5-oxoprolinase (ATP-hydrolysing) subunit B: BBQ_3170; 5-oxoprolinase (ATP-hydrolysing) subunit C: BBQ_3171.
Propanoate <=> Propanoyl-CoA. ATP + Propanoate + CoA <=> AMP + Diphosphate + Propanoyl-CoA (R00925, EC 6.2.1.1). Catalysed by acetyl-CoA synthetase: BBQ_1985, BBQ_5577, acs.
Propanoate <=> Propanoyl phosphate. ATP + Propanoate <=> ADP + Propanoyl phosphate (R01353, EC 2.7.2.1). Catalysed by acetate kinase: ackA.
D-Tagatose 6-phosphate <=> D-Tagatose 1,6-bisphosphate. D-Tagatose 6-phosphate + ATP <=> D-Tagatose 1,6-bisphosphate + ADP (R03236, EC 2.7.1.11). Catalysed by 6-phosphofructokinase 2: BBQ_4172.
D-Tagatose 1,6-bisphosphate <=> D-Glyceraldehyde 3-phosphate. D-Tagatose 1,6-bisphosphate <=> Glycerone phosphate + D-Glyceraldehyde 3-phosphate (R01069, EC 4.1.2.40). Catalysed by D-tagatose-1,6-bisphosphate aldolase subunit GatZ/KbaZ: BBQ_2620.
D-Tagatose 6-phosphate <=> D-Tagatose 1,6-bisphosphate. CTP + D-Tagatose 6-phosphate <=> CDP + D-Tagatose 1,6-bisphosphate (R03237, EC 2.7.1.11). Catalysed by 6-phosphofructokinase 2: BBQ_4172.
D-Tagatose 6-phosphate <=> D-Tagatose 1,6-bisphosphate. UTP + D-Tagatose 6-phosphate <=> UDP + D-Tagatose 1,6-bisphosphate (R03238, EC 2.7.1.11). Catalysed by 6-phosphofructokinase 2: BBQ_4172.
D-Tagatose 6-phosphate <=> D-Tagatose 1,6-bisphosphate. ITP + D-Tagatose 6-phosphate <=> IDP + D-Tagatose 1,6-bisphosphate (R03239, EC 2.7.1.11). Catalysed by 6-phosphofructokinase 2: BBQ_4172.
myo-Inositol 4-phosphate <=> myo-Inositol. myo-Inositol 4-phosphate + H2O <=> myo-Inositol + Orthophosphate (R01186, EC 3.1.3.25). Catalysed by myo-inositol-1(or 4)-monophosphatase: BBQ_1081.
Glycerone <=> Glycerone phosphate. Phosphoenolpyruvate + Glycerone <=> Pyruvate + Glycerone phosphate (R01012, EC 2.7.1.121). Catalysed by phosphoenolpyruvate---glycerone phosphotransferase subunit DhaK: BBQ_5949; phosphoenolpyruvate---glycerone phosphotransferase subunit DhaL: dhaL (BBQ_5948).
N-Carbamoylputrescine <=> Putrescine. N-Carbamoylputrescine + H2O <=> Putrescine + CO2 + Ammonia (R01152, EC 3.5.1.53). Catalysed by N-carbamoylputrescine amidase: aguB (BBQ_3292).
4-Aminobutyraldehyde <=> 4-Aminobutanoate. 4-Aminobutyraldehyde + NADP+ + H2O <=> 4-Aminobutanoate + NADPH + H+ (R01986, EC 1.2.1.3). Catalysed by aldehyde dehydrogenase (NAD+): BBQ_1421, BBQ_2427.
4-Aminobutyraldehyde <=> 4-Aminobutanoate. 4-Aminobutyraldehyde + NAD+ + H2O <=> 4-Aminobutanoate + NADH + H+ (R02549, EC 1.2.1.19, 1.2.1.3). Catalysed by aldehyde dehydrogenase (NAD+): BBQ_1421, BBQ_2427; aminobutyraldehyde dehydrogenase: prr.
Putrescine <=> N-Acetylputrescine. Acetyl-CoA + Putrescine <=> CoA + N-Acetylputrescine (R01154, EC 2.3.1.57). Catalysed by diamine N-acetyltransferase: speG (BBQ_3306).
Putrescine <=> 4-Aminobutyraldehyde. Putrescine + Pyruvate <=> 4-Aminobutyraldehyde + L-Alanine (R08714, EC 2.6.1.113). Catalysed by putrescine---pyruvate transaminase: BBQ_5268, BBQ_5726, BBQ_5892, BBQ_976.
Carboxyspermidine <=> Spermidine. Carboxyspermidine <=> Spermidine + CO2 (R09081, EC 4.1.1.96). Catalysed by carboxynorspermidine decarboxylase: BBQ_4695.
5-Hydroxy-N-formylkynurenine <=> 5-Hydroxykynurenine. 5-Hydroxy-N-formylkynurenine + H2O <=> 5-Hydroxykynurenine + Formate (R04911, EC 3.5.1.9). Catalysed by arylformamidase: BBQ_1933; arylformamidase: kynB.
3,4-Dihydroxymandelaldehyde <=> 3,4-Dihydroxyphenylethyleneglycol. 3,4-Dihydroxyphenylethyleneglycol + NAD+ <=> 3,4-Dihydroxymandelaldehyde + NADH + H+ (R04880, EC 1.1.1.1). Catalysed by S-(hydroxymethyl)glutathione dehydrogenase / alcohol dehydrogenase: BBQ_2628; alcohol dehydrogenase, propanol-preferring: BBQ_4185, BBQ_4212; alcohol dehydrogenase: BBQ_1500.
Creatinine <=> N-Methylhydantoin. Creatinine + H2O <=> N-Methylhydantoin + Ammonia (R02922, EC 3.5.4.21). Catalysed by cytosine/creatinine deaminase: BBQ_5385.
L-Glutamate 5-semialdehyde <=> L-Glutamate. L-Glutamate 5-semialdehyde + NAD+ + H2O <=> L-Glutamate + NADH + H+ (R00245, EC 1.2.1.88). Catalysed by RHH-type transcriptional regulator, proline utilization regulon repressor / proline dehydrogenase / delta 1-pyrroline-5-carboxylate dehydrogenase: BBQ_3449.
Parapyruvate <=> Pyruvate. Parapyruvate <=> 2 Pyruvate (R00008, EC 4.1.3.17). Catalysed by 4-hydroxy-4-methyl-2-oxoglutarate aldolase: BBQ_4321.
Galactitol <=> D-Tagatose. Galactitol + NAD+ <=> D-Tagatose + NADH + H+ (R02928, EC 1.1.1.16). Catalysed by galactitol 2-dehydrogenase / sorbitol dehydrogenase: polS (BBQ_2622).
D-Galactose <=> D-Galactonate. D-Galactose + Oxygen + H2O <=> D-Galactonate + Hydrogen peroxide (R01098, EC 1.1.3.9). Catalysed by galactose oxidase: BBQ_1934.
Raffinose <=> Sucrose. Raffinose + H2O <=> D-Galactose + Sucrose (R01103, EC 3.2.1.22). Catalysed by alpha-galactosidase: BBQ_4043.
Melibiose <=> D-Glucose. Melibiose + H2O <=> D-Galactose + D-Glucose (R01101, EC 3.2.1.22). Catalysed by alpha-galactosidase: BBQ_4043.
D-Gal alpha 1->6D-Gal alpha 1->6D-Glucose <=> D-Galactose. D-Gal alpha 1->6D-Gal alpha 1->6D-Glucose + H2O <=> D-Galactose + Melibiose (R05549, EC 3.2.1.22). Catalysed by alpha-galactosidase: BBQ_4043.
Raffinose <=> Stachyose. Stachyose + H2O <=> Raffinose + D-Galactose (R03634, EC 3.2.1.22). Catalysed by alpha-galactosidase: BBQ_4043.
sn-Glycerol 3-phosphate <=> Glycerone phosphate. sn-Glycerol 3-phosphate + NAD+ <=> Glycerone phosphate + NADH + H+ (R00842, EC 1.1.1.94). Catalysed by glycerol-3-phosphate dehydrogenase (NAD(P)+): BBQ_2961.
sn-Glycerol 3-phosphate <=> Glycerone phosphate. sn-Glycerol 3-phosphate + NADP+ <=> Glycerone phosphate + NADPH + H+ (R00844, EC 1.1.1.94). Catalysed by glycerol-3-phosphate dehydrogenase (NAD(P)+): BBQ_2961.
sn-Glycerol 3-phosphate <=> Glycerol. ATP + Glycerol <=> ADP + sn-Glycerol 3-phosphate (R00847, EC 2.7.1.30). Catalysed by glycerol kinase: glpK (BBQ_2740).
sn-Glycerol 3-phosphate <=> Glycerone phosphate. sn-Glycerol 3-phosphate + FAD <=> Glycerone phosphate + FADH2 (R00848, EC 1.1.5.3). Catalysed by glycerol-3-phosphate dehydrogenase: BBQ_2739.
sn-Glycerol 3-phosphate <=> 1-Acyl-sn-glycerol 3-phosphate. Acyl phosphate + sn-Glycerol 3-phosphate <=> 1-Acyl-sn-glycerol 3-phosphate + Orthophosphate (R12241, EC 2.3.1.275). Catalysed by acyl phosphate:glycerol-3-phosphate acyltransferase: plsY (BBQ_2582).
1,2-Diacyl-sn-glycerol <=> Phosphatidate. ATP + 1,2-Diacyl-sn-glycerol <=> ADP + Phosphatidate (R02240, EC 2.7.1.107). Catalysed by diacylglycerol kinase (ATP): BBQ_2270.
N-Acetyl-D-glucosamine 6-phosphate <=> D-Glucosamine 6-phosphate. N-Acetyl-D-glucosamine 6-phosphate + H2O <=> D-Glucosamine 6-phosphate + Acetate (R02059, EC 3.5.1.25). Catalysed by N-acetylglucosamine-6-phosphate deacetylase: nagA (BBQ_2911).
1-Aminocyclopropane-1-carboxylate <=> 2-Oxobutanoate. 1-Aminocyclopropane-1-carboxylate + H2O <=> 2-Oxobutanoate + Ammonia (R00997, EC 3.5.99.7). Catalysed by 1-aminocyclopropane-1-carboxylate deaminase: BBQ_4830.
Lactosylceramide <=> Globotriaosylceramide. H2O + Globotriaosylceramide <=> D-Galactose + Lactosylceramide (R05961, EC 3.2.1.22). Catalysed by alpha-galactosidase: BBQ_4043.
Globotriaosylceramide <=> Globoside. H2O + Globoside <=> N-Acetyl-D-galactosamine + Globotriaosylceramide (R05963, EC 3.2.1.52). Catalysed by hexosaminidase: chb.
GM3 <=> GM2. GM2 + H2O <=> GM3 + N-Acetyl-D-galactosamine (R06004, EC 3.2.1.52). Catalysed by hexosaminidase: chb.
4-Deoxy-L-threo-hex-4-enopyranuronate <=> 5-Dehydro-4-deoxy-D-glucuronate (R13196, EC 4.2.99.25). Catalysed by unsaturated pyranuronate lyase: BBQ_4326.
Ethanolamine <=> Acetaldehyde. Ethanolamine <=> Acetaldehyde + Ammonia (R00749, EC 4.3.1.7). Catalysed by ethanolamine ammonia-lyase large subunit: BBQ_3466; ethanolamine ammonia-lyase small subunit: BBQ_3467.
CDP-diacylglycerol <=> Phosphatidylglycerophosphate. CDP-diacylglycerol + sn-Glycerol 3-phosphate <=> CMP + Phosphatidylglycerophosphate (R01801, EC 2.7.8.5). Catalysed by CDP-diacylglycerol---glycerol-3-phosphate 3-phosphatidyltransferase: pgsA (BBQ_888).
Phosphatidylglycerophosphate <=> Phosphatidylglycerol. Phosphatidylglycerophosphate + H2O <=> Phosphatidylglycerol + Orthophosphate (R02029, EC 3.1.3.27). Catalysed by phosphatidylglycerophosphatase A: BBQ_344.
CDP-diacylglycerol + Phosphatidylglycerol <=> Cardiolipin. Phosphatidylglycerol + CDP-diacylglycerol <=> Cardiolipin + CMP (R02030, EC 2.7.8.41). Catalysed by cardiolipin synthase (CMP-forming): pgsA.
Cardiolipin <=> Phosphatidylglycerol. 2 Phosphatidylglycerol <=> Cardiolipin + Glycerol (R07390, EC 2.7.8.-). Catalysed by cardiolipin synthase A/B: cls (BBQ_1162), BBQ_2781.
Cardiolipin <=> Phosphatidylglycerol. Phosphatidylglycerol + Phosphatidylethanolamine <=> Cardiolipin + Ethanolamine (R11062, EC 2.7.8.-). Catalysed by cardiolipin synthase C: BBQ_4248.
D-Glucose 6-phosphate <=> D-Glucose. ATP + D-Glucose <=> ADP + D-Glucose 6-phosphate (R00299, EC 2.7.1.2). Catalysed by glucokinase: glk.
D-Glucose 6-phosphate <=> D-Fructose 6-phosphate (R00771, EC 5.3.1.9). Catalysed by glucose-6-phosphate isomerase: BBQ_1280.
D-Ornithine <=> 5-Amino-2-oxopentanoic acid. D-Ornithine + 2-Oxo acid <=> 5-Amino-2-oxopentanoic acid + D-Amino acid (R02459, EC 2.6.1.21). Catalysed by D-alanine transaminase: BBQ_3000.
Lactosylceramide sulfate <=> Gangliotriaosylceramide-II3 sulfate. Gangliotriaosylceramide-II3 sulfate + H2O <=> Lactosylceramide sulfate + N-Acetyl-D-galactosamine (R12963, EC 3.2.1.52). Catalysed by hexosaminidase: chb.
Glutathione <=> Cys-Gly. Glutathione + H2O <=> Cys-Gly + L-Glutamate (R00494, EC 3.4.19.13). Catalysed by gamma-glutamyltranspeptidase / glutathione hydrolase: BBQ_2735, BBQ_2993, ggt (BBQ_4870).
Cys-Gly <=> Glycine + L-Cysteine. Cys-Gly + H2O <=> L-Cysteine + Glycine (R00899, EC 3.4.11.1, 3.4.11.2). Catalysed by leucyl aminopeptidase: BBQ_2481; aminopeptidase N: BBQ_203, pepN (BBQ_759).
Glutathione <=> (5-L-Glutamyl)-L-amino acid. Glutathione + L-Amino acid <=> Cys-Gly + (5-L-Glutamyl)-L-amino acid (R01262, EC 2.3.2.2). Catalysed by gamma-glutamyltranspeptidase / glutathione hydrolase: BBQ_2735, BBQ_2993, ggt.
Glutathione <=> R-S-Glutathione. RX + Glutathione <=> Halide + R-S-Glutathione (R03522, EC 2.5.1.18). Catalysed by glutathione S-transferase: BBQ_2219, BBQ_3165, BBQ_3731, BBQ_4163, BBQ_417, BBQ_4775, BBQ_5554, BBQ_928.
R-S-Glutathione <=> R-S-Cysteinylglycine. R-S-Glutathione + H2O <=> R-S-Cysteinylglycine + L-Glutamate (R03916, EC 2.3.2.2). Catalysed by gamma-glutamyltranspeptidase / glutathione hydrolase: BBQ_2735, BBQ_2993, ggt.
R-S-Cysteinylglycine <=> S-Substituted L-cysteine. R-S-Cysteinylglycine + H2O <=> S-Substituted L-cysteine + Glycine (R04951, EC 3.4.11.1, 3.4.11.2). Catalysed by leucyl aminopeptidase: BBQ_2481; aminopeptidase N: BBQ_203, pepN.
Glutathione disulfide <=> Glutathione. 2 Glutathione + NADP+ <=> Glutathione disulfide + NADPH + H+ (R00115, EC 1.8.1.7). Catalysed by glutathione reductase (NADPH): gor (BBQ_3129).
Glutathione <=> 5-Oxoproline + Cys-Gly. Glutathione <=> Cys-Gly + 5-Oxoproline (R11861, EC 4.3.2.7). Catalysed by glutathione-specific gamma-glutamylcyclotransferase: BBQ_2756.
Glutathione disulfide <=> Glutathione. Hydrogen peroxide + 2 Glutathione <=> Glutathione disulfide + 2 H2O (R00274, EC 1.11.1.9). Catalysed by glutathione peroxidase: BBQ_1161.
Glutathione disulfide <=> Glutathione. 2 Glutathione + ROOH <=> Glutathione disulfide + H2O + ROH (R12578, EC 1.11.1.27). Catalysed by glutaredoxin/glutathione-dependent peroxiredoxin: BBQ_282.
L-Fuculose 1-phosphate <=> Glycerone phosphate. L-Fuculose 1-phosphate <=> Glycerone phosphate + (S)-Lactaldehyde (R02262, EC 4.1.2.17). Catalysed by L-fuculose-phosphate aldolase: BBQ_2507.
L-Fucose <=> L-Fucono-1,5-lactone. L-Fucose + NAD+ <=> L-Fucono-1,5-lactone + NADH + H+ (R08926, EC 1.1.1.122). Catalysed by D-threo-aldose 1-dehydrogenase: pld1.
L-Fucono-1,5-lactone <=> L-Fuconate. L-Fucono-1,5-lactone + H2O <=> L-Fuconate (R10689, EC 3.1.1.120). Catalysed by L-fucono-1,5-lactonase: BBQ_5351, BBQ_5406.
Nitroalkane <=> Nitrite. Ethylnitronate + Oxygen + Reduced FMN <=> Acetaldehyde + Nitrite + FMN + H2O (R00025, EC 1.13.12.16). Catalysed by nitronate monooxygenase: BBQ_1422, BBQ_3096, BBQ_9, BBQ_949.
Peptide <=> L-Proline. Peptide + H2O <=> L-Proline + Peptide (R00135, EC 3.4.11.5). Catalysed by proline iminopeptidase: pip (BBQ_6011).
(R)-Malate <=> Pyruvate. (R)-Malate + NAD+ <=> Pyruvate + CO2 + NADH + H+ (R00215, EC 1.1.1.83). Catalysed by tartrate dehydrogenase/decarboxylase / D-malate dehydrogenase: BBQ_3734.
4-Carboxy-4-hydroxy-2-oxoadipate <=> Oxaloacetate. 4-Carboxy-4-hydroxy-2-oxoadipate <=> Oxaloacetate + Pyruvate (R00350, EC 4.1.3.17). Catalysed by 4-hydroxy-4-methyl-2-oxoglutarate aldolase: BBQ_4321.
4-Hydroxy-2-oxoglutarate <=> Glyoxylate. 4-Hydroxy-2-oxoglutarate <=> Pyruvate + Glyoxylate (R00470, EC 4.1.3.42). Catalysed by 2-dehydro-3-deoxyphosphogluconate aldolase / (4S)-4-hydroxy-2-oxoglutarate aldolase: eda.
L-Asparagine <=> L-Aspartate. L-Asparagine + H2O <=> L-Aspartate + Ammonia (R00485, EC 3.5.1.1). Catalysed by L-asparaginase: ansA (BBQ_1316), ansA (BBQ_4061); L-asparaginase / beta-aspartyl-peptidase: iaaA (BBQ_4847).
L-Asparagine <=> L-Aspartate. ATP + L-Aspartate + L-Glutamine + H2O <=> AMP + Diphosphate + L-Asparagine + L-Glutamate (R00578, EC 6.3.5.4). Catalysed by asparagine synthase (glutamine-hydrolysing): asnB (BBQ_1442), asnB (BBQ_2745), asnB (BBQ_5517), asnB (BBQ_6051).
ITP <=> IMP. ITP + H2O <=> IMP + Diphosphate (R00720, EC 3.6.1.66). Catalysed by XTP/dITP diphosphohydrolase: rdgB.
ITP <=> IDP. ATP + IDP <=> ADP + ITP (R00722, EC 2.7.4.6). Catalysed by nucleoside-diphosphate kinase: BBQ_1380.
Ethanol <=> Acetaldehyde. Ethanol + NADP+ <=> Acetaldehyde + NADPH + H+ (R00746, EC 1.1.1.2). Catalysed by alcohol dehydrogenase (NADP+): BBQ_3240.
Ethanol <=> Acetaldehyde. Ethanol + NAD+ <=> Acetaldehyde + NADH + H+ (R00754, EC 1.1.1.1). Catalysed by S-(hydroxymethyl)glutathione dehydrogenase / alcohol dehydrogenase: BBQ_2628; alcohol dehydrogenase, propanol-preferring: BBQ_4185, BBQ_4212; alcohol dehydrogenase: BBQ_1500.
Mannitol <=> D-Fructose. Mannitol + NAD+ <=> D-Fructose + NADH + H+ (R00868, EC 1.1.1.11). Catalysed by D-arabinitol 4-dehydrogenase: BBQ_2608.
D-Sorbitol <=> D-Fructose. D-Sorbitol + NAD+ <=> D-Fructose + NADH + H+ (R00875, EC 1.1.1.-). Catalysed by galactitol 2-dehydrogenase / sorbitol dehydrogenase: polS.
D-Ribose <=> D-Ribose 5-phosphate. ATP + D-Ribose <=> ADP + D-Ribose 5-phosphate (R01051, EC 2.7.1.15). Catalysed by ribokinase: rbsK (BBQ_1694), rbsK (BBQ_5283).
ADP-ribose <=> D-Ribose 5-phosphate. ADP-ribose + H2O <=> AMP + D-Ribose 5-phosphate (R01054, EC 3.6.1.13, 3.6.1.-). Catalysed by ADP-ribose diphosphatase: BBQ_2232.
Butanal <=> Butanoyl-CoA. Butanal + CoA + NAD+ <=> Butanoyl-CoA + NADH + H+ (R01172, EC 1.2.1.10). Catalysed by acetaldehyde dehydrogenase: BBQ_4324.
O-Acetyl-L-homoserine <=> L-Homocysteine. O-Acetyl-L-homoserine + Hydrogen sulfide <=> L-Homocysteine + Acetate (R01287, EC 2.5.1.49). Catalysed by O-acetylhomoserine (thiol)-lyase: BBQ_6023.
Acyl-[acyl-carrier protein] <=> trans-2,3-Dehydroacyl-[acyl-carrier protein]. Acyl-[acyl-carrier protein] + NADP+ <=> trans-2,3-Dehydroacyl-[acyl-carrier protein] + NADPH + H+ (R01404, EC 1.3.1.10). Catalysed by enoyl-[acyl-carrier protein] reductase I: fabI, BBQ_5469.
5-Methylcytosine <=> Thymine. 5-Methylcytosine + H2O <=> Thymine + Ammonia (R01411, EC 3.5.4.1). Catalysed by cytosine/creatinine deaminase: BBQ_5385.
D-Xylose <=> D-Xylonolactone. D-Xylose + NAD+ <=> D-Xylonolactone + NADH + H+ (R01429, EC 1.1.1.175). Catalysed by D-xylose 1-dehydrogenase: BBQ_340.
